AGORA2 Salmonella enterica subsp enterica serovar Agona str 24 H 04: Pentose phosphate pathway
Organism: Salmonella enterica subsp enterica serovar Agona str 24 H 04
30 reactions and 54 genes.

1. 5-dehydro-D-gluconate reductase (5DGLCNR), EC 1.1.1.69
   5-Dehydro-D-gluconate + H+ + NADPH ⇌ D-gluconate + NADP+  (cytosol)
   Genes: (SA24_RS25660 or SA24_RS19900) or (WP_000125688.1 or WP_000998688.1)

2. D-Glucono-1,5-lactone lactonohydrolase (G15LACH), EC 3.1.1.17
   Gluconolactone + H2O ⇌ D-gluconate + H+  (cytosol)
   Genes: WP_000210991.1

3. Gluconate dehydratase (GLCND), EC 4.2.1.39
   D-gluconate → 2-Dehydro-3-deoxy-D-gluconate + H2O  (cytosol)
   Genes: WP_001273722.1 or SA24_RS18630

4. gluconokinase (GNK), EC 2.7.1.12
   ATP + D-gluconate → 6-Phospho-D-gluconate + ADP + H+  (cytosol)
   Genes: (SA24_RS13090 or WP_000108340.1 or SA24_RS25650) or (WP_000108340.1 or SA24_RS13090 or SA24_RS25650)

5. 6-phosphogluconate dehydratase (EDD), EC 4.2.1.12
   6-Phospho-D-gluconate → 2-Dehydro-3-deoxy-D-gluconate 6-phosphate + H2O  (cytosol)
   Genes: 1265660.3.1991_2.peg

6. 2-dehydro-3-deoxy-phosphogluconate aldolase (EDA), EC 4.1.2.14
   2-Dehydro-3-deoxy-D-gluconate 6-phosphate → Glyceraldehyde 3-phosphate + Pyruvate  (cytosol)

7. Transaldolase (TALA), EC 2.2.1.2
   Glyceraldehyde 3-phosphate + Sedoheptulose 7-phosphate ⇌ D-Erythrose 4-phosphate + D-Fructose 6-phosphate  (cytosol)
   Genes: 1265660.3.1631_41.peg or 1265660.3.2278_41.peg

8. Sedoheptulose 1,7-bisphosphate D-glyceraldehyde-3-phosphate-lyase (FBA3), EC 4.1.2.13
   Sedoheptulose 1,7-bisphosphate ⇌ Dihydroxyacetone phosphate + D-Erythrose 4-phosphate  (cytosol)
   Genes: SA24_RS08380 or SA24_RS21915

9. Transketolase (TKT2), EC 2.2.1.1
   D-Erythrose 4-phosphate + D-xylulose 5-phosphate(2-) ⇌ D-Fructose 6-phosphate + Glyceraldehyde 3-phosphate  (cytosol)
   Genes: 1265660.3.1630_42.peg or 1265660.3.286_42.peg or 1265660.3.3574_44.peg or 1265660.3.3575_43.peg

10. D-xylulose-5-phosphate:thiamin diphosphate glycolaldehydetransferase (TDPGAT)
   H+ + Thiamine diphosphate + D-xylulose 5-phosphate(2-) ⇌ alpha,beta-Dihydroxyethyl-ThDP + Glyceraldehyde 3-phosphate  (cytosol)
   Genes: WP_000006778.1

11. Transketolase (TKT1), EC 2.2.1.1
   alpha-D-Ribose 5-phosphate + D-xylulose 5-phosphate(2-) ⇌ Glyceraldehyde 3-phosphate + Sedoheptulose 7-phosphate  (cytosol)
   Genes: 1265660.3.1630_42.peg or 1265660.3.286_42.peg or 1265660.3.3574_44.peg or 1265660.3.3575_43.peg

12. ATPSedoheptulose 7-phosphate 1-phosphotransferase (PFK_3), EC 2.7.1.11
   ATP + Sedoheptulose 7-phosphate → ADP + H+ + Sedoheptulose 1,7-bisphosphate  (cytosol)
   Genes: SA24_RS23820

13. Phosphogluconate Dehydrogenase (GND), EC 1.1.1.351, 1.1.1.44
   6-Phospho-D-gluconate + NADP+ → CO2 + NADPH + D-ribulose 5-phosphate(2-)  (cytosol)
   Genes: 1265660.3.3360_18.peg

14. Ribulose 5-Phosphate 3-Epimerase (RPE), EC 5.1.3.1
   D-ribulose 5-phosphate(2-) ⇌ D-xylulose 5-phosphate(2-)  (cytosol)
   Genes: (WP_000816286.1 or SA24_RS28155 or SA24_RS23905) or (WP_001747576.1 or SA24_RS22190)

15. Ribose-5-Phosphate Isomerase (RPI), EC 5.3.1.6
   alpha-D-Ribose 5-phosphate ⇌ D-ribulose 5-phosphate(2-)  (cytosol)
   Genes: SA24_RS08355 or WP_000189741.1

16. Deoxyribokinase (DRBK), EC 2.7.1.15
   ATP + 2-deoxy-D-ribose → 2-deoxy-D-ribose 5-phosphate(2-) + ADP + H+  (cytosol)
   Genes: SA24_RS19120 or WP_001520529.1 or SA24_RS24640 or WP_000844730.1 or WP_000350272.1

17. Deoxyribose-Phosphate Aldolase (DRPA), EC 4.1.2.4
   2-deoxy-D-ribose 5-phosphate(2-) → Acetaldehyde + Glyceraldehyde 3-phosphate  (cytosol)

18. 2-Deoxy-D-Ribose 1-Phosphate 1, 5-Phosphomutase Ec:5.4.2.7 (r0570)
   2-Deoxy-D-ribose 1-phosphate ⇌ 2-deoxy-D-ribose 5-phosphate(2-)  (cytosol)
   Genes: (WP_000816454.1 or SA24_RS17560) or SA24_RS11780

19. glucose 6-phosphate dehydrogenase (G6PDH2)
   D-Glucose 6-phosphate + NADP+ → 6-phospho-D-glucono-1,5-lactone + H+ + NADPH  (cytosol)
   Genes: SA24_RS16135 or (WP_000240837.1 or WP_000301711.1)

20. 6-Phosphogluconolactonase (PGL), EC 3.1.1.31
   6-phospho-D-glucono-1,5-lactone + H2O → 6-Phospho-D-gluconate + H+  (cytosol)
   Genes: 1265660.3.2428_32.peg

21. Glucose dehydrogenase (ubiquinone-8 as acceptor), periplasmatic (GLCDepp)
   D-glucose [periplasm] + H2O [periplasm] + Ubiquinone-8 [cytosol] → D-gluconate [periplasm] + H+ [periplasm] + Ubiquinol-8 [cytosol]

22. ATP:Sedoheptulose 1-Phosphotransferase (HMR_9800), EC 2.7.1.3
   Sedoheptulose + ATP ⇌ Sedoheptulose 1-phosphate + ADP + H+  (cytosol)
   Genes: SA24_RS22680

23. L-idonate 5-dehydrogenase (IDOND), EC 1.1.1.264
   5-Dehydro-D-gluconate + H+ + NADH ⇌ L-Idonate + NAD+  (cytosol)
   Genes: (WP_000453362.1 or SA24_RS25655 or SA24_RS19890 or WP_001131634.1) or (WP_001131634.1 or WP_000453362.1 or SA24_RS25655 or SA24_RS19890)

24. L-indonate 5-dehydrogenase (NADP) (IDOND2), EC 1.1.1.264
   5-Dehydro-D-gluconate + H+ + NADPH → L-Idonate + NADP+  (cytosol)
   Genes: (SA24_RS19890 or SA24_RS25655 or WP_000453362.1 or WP_001131634.1) or (WP_001131634.1 or SA24_RS25655 or SA24_RS19890 or WP_000453362.1)

25. Phosphopentomutase (PPM), EC 5.4.2.-, 5.4.2.2, 5.4.2.7
   alpha-D-Ribose 1-phosphate ⇌ alpha-D-Ribose 5-phosphate  (cytosol)
   Genes: (SA24_RS17560 or WP_000816454.1) or SA24_RS11780

26. Phosphoribosylpyrophosphate Synthetase (PRPPS), EC 2.7.6.1
   ATP + alpha-D-Ribose 5-phosphate ⇌ AMP + H+ + 5-Phospho-alpha-D-ribose 1-diphosphate  (cytosol)
   Genes: (SA24_RS16600 or WP_001518537.1) or WP_000226841.1

27. Ribokinase (RBK), EC 2.7.1.15
   ATP + D-ribose → ADP + H+ + alpha-D-Ribose 5-phosphate  (cytosol)
   Genes: WP_000350272.1 or WP_000844730.1 or SA24_RS24640 or WP_001520529.1 or SA24_RS19120

28. D-Ribulokinase (RBK_D), EC 2.7.1.47
   ATP + D-ribulose → ADP + H+ + D-ribulose 5-phosphate(2-)  (cytosol)
   Genes: (SA24_RS09020 or WP_000951827.1) or (SA24_RS21885 or WP_001182167.1)

29. L-ribulokinase (L-ribulose) (RBK_L1), EC 2.7.1.16
   ATP + L-Ribulose → ADP + H+ + L-Ribulose 5-phosphate  (cytosol)
   Genes: WP_000951827.1 or SA24_RS09020

30. Xylulokinase (XYLK), EC 2.7.1.17
   ATP + D-xylulose → ADP + H+ + D-xylulose 5-phosphate(2-)  (cytosol)
   Genes: SA24_RS13645